Cell Envelope Biosynthesis in an organism or community that the file does not name
Subsystem of GPB:bin_000083 (msysbio/microbetag), a genome-scale metabolic model of an organism or community that the file does not name. It holds 36 reactions and 20 genes.
The model file names no subsystems; reactions are grouped by the subsystem or pathway that their identifiers have in BiGG, VMH, KEGG or MetaCyc, so a group may be only a fragment of its pathway.

reaction | equation | compartment | EC | gene rule | PMID
3HAD80: 3-hydroxyacyl-[acyl-carrier-protein] dehydratase (n-C8:0) | (R)-3-Hydroxyoctanoyl-[acyl-carrier protein] -> H2O + Trans-Oct-2-enoyl-[acyl-carrier protein] | cytosol | 2.3.1.-, 2.3.1.85, 2.3.1.86, 4.2.1.58, 4.2.1.59, 4.2.1.61 | GPB_bin_000083_GPB_bin_000083_contig_000001_710 | -
EAR80y: Enoyl-[acyl-carrier-protein] reductase (NADPH) (n-C8:0) | H+ + NADPH + Trans-Oct-2-enoyl-[acyl-carrier protein] -> NADP+ + Octanoyl-ACP (n-C8:0ACP) | cytosol | 2.3.1.86 | GPB_bin_000083_GPB_bin_000083_contig_000001_714 | -
FA80ACPHi: Fatty-acyl-ACP hydrolase | H2O + Octanoyl-ACP (n-C8:0ACP) -> Acyl carrier protein + H+ + Octanoate (n-C8:0) | cytosol | 3.1.2.21 | - | -
AACPS2: Acyl-[acyl-carrier-protein] synthetase  (n-C14:1) | Acyl carrier protein + ATP + Tetradecenoate (n-C14:1) -> AMP + Diphosphate + Cis-tetradec-7-enoyl-[acyl-carrier protein] (n-C14:1) | cytosol | 6.2.1.20 | GPB_bin_000083_GPB_bin_000083_contig_000001_832 | -
AACPS4: Acyl-[acyl-carrier-protein] synthetase  (n-C16:1) | Acyl carrier protein + ATP + Hexadecenoate (n-C16:1) -> AMP + Cis-hexadec-9-enoyl-[acyl-carrier protein] (n-C16:1) + Diphosphate | cytosol | - | GPB_bin_000083_GPB_bin_000083_contig_000001_832 | -
AACPS7: Acyl-[acyl-carrier-protein] synthetase  (n-C12:0) | Acyl carrier protein + ATP + Dodecanoate (n-C12:0) -> AMP + Dodecanoyl-ACP (n-C12:0ACP) + Diphosphate | cytosol | 6.2.1. | GPB_bin_000083_GPB_bin_000083_contig_000001_832 | -
AACPS9: Acyl-[acyl-carrier-protein] synthetase  (n-C8:0) | Acyl carrier protein + ATP + Octanoate (n-C8:0) -> AMP + Octanoyl-ACP (n-C8:0ACP) + Diphosphate | cytosol | 6.2.1. | GPB_bin_000083_GPB_bin_000083_contig_000001_832 | -
ALAALAr: D-alanine-D-alanine ligase (reversible) | 2 D-Alanine + ATP <-> ADP + D-Alanyl-D-alanine + H+ + Phosphate | cytosol | 6.3.2.4 | GPB_bin_000083_GPB_bin_000083_contig_000001_587 | -
UGMDDS: UDP-N-acetylmuramoyl-L-alanyl-D-glutamyl-meso-2,6-diaminopimeloyl-D-alanyl-D-alanine synthetase | D-Alanyl-D-alanine + ATP + UDP-N-acetylmuramoyl-L-alanyl-D-gamma-glutamyl-meso-2,6-diaminopimelate -> ADP + H+ + Phosphate + UDP-N-acetylmuramoyl-L-alanyl-D-glutamyl-meso-2,6-diaminopimeloyl-D-alanyl-D-alanine | cytosol | 6.3.2.10 | GPB_bin_000083_GPB_bin_000083_contig_000001_586 | -
PAPPT3: Phospho-N-acetylmuramoyl-pentapeptide-transferase (meso-2,6-diaminopimelate) | Undecaprenyl phosphate + UDP-N-acetylmuramoyl-L-alanyl-D-glutamyl-meso-2,6-diaminopimeloyl-D-alanyl-D-alanine -> Undecaprenyl-diphospho-N-acetylmuramoyl-L-alanyl-D-glutamyl-meso-2,6-diaminopimeloyl-D-alanyl-D-alanine + UMP | cytosol | 2.7.8.13 | GPB_bin_000083_GPB_bin_000083_contig_000001_337 | -
UAGPT3: UDP-N-acetylglucosamine-N-acetylmuramyl-(pentapeptide)pyrophosphoryl-undecaprenol N-acetylglucosamine transferase | UDP-N-acetyl-D-glucosamine + Undecaprenyl-diphospho-N-acetylmuramoyl-L-alanyl-D-glutamyl-meso-2,6-diaminopimeloyl-D-alanyl-D-alanine -> H+ + Undecaprenyl-diphospho-N-acetylmuramoyl-(N-acetylglucosamine)-L-ala-D-glu-meso-2,6-diaminopimeloyl-D-ala-D-ala + UDP | cytosol | 2.4.1.227 | GPB_bin_000083_GPB_bin_000083_contig_000001_582 | -
FACOAL120t2pp: Fatty-acid-CoA ligase (dodecanoate transport via vectoral Co-A coupling) | ATP [cytosol] + CoA [cytosol] + Dodecanoate (n-C12:0) [periplasm] + H+ [periplasm] -> AMP [cytosol] + Dodecanoyl-CoA (n-C12:0CoA) [cytosol] + H+ [cytosol] + Diphosphate [cytosol] | several | - | GPB_bin_000083_GPB_bin_000083_contig_000001_213 | -
FACOAE120: Fatty-acid-CoA thioesterase (dodecanoate) | Dodecanoyl-CoA (n-C12:0CoA) + H2O -> CoA + Dodecanoate (n-C12:0) + H+ | cytosol | 3.1.2.2 | - | -
FACOAL140t2pp: Fatty-acid-CoA ligase (tetradecanoate transport via vectoral Co-A coupling) | ATP [cytosol] + CoA [cytosol] + H+ [periplasm] + Tetradecanoate (n-C14:0) [periplasm] -> AMP [cytosol] + H+ [cytosol] + Diphosphate [cytosol] + Tetradecanoyl-CoA (n-C14:0CoA) [cytosol] | several | - | GPB_bin_000083_GPB_bin_000083_contig_000001_213 | -
FACOAE140: Fatty-acid-CoA thioesterase (tetradecanoate) | H2O + Tetradecanoyl-CoA (n-C14:0CoA) -> CoA + H+ + Tetradecanoate (n-C14:0) | cytosol | 3.1.2.2 | - | -
FACOAL141t2pp: Fatty-acid-CoA ligase (tetradecenoate transport via vectoral Co-A coupling) | ATP [cytosol] + CoA [cytosol] + H+ [periplasm] + Tetradecenoate (n-C14:1) [periplasm] -> AMP [cytosol] + H+ [cytosol] + Diphosphate [cytosol] + Tetradecenoyl-CoA (n-C14:1CoA) [cytosol] | several | - | GPB_bin_000083_GPB_bin_000083_contig_000001_213 | -
FACOAE141: Fatty-acid-CoA thioesterase (tetradecenoate) | H2O + Tetradecenoyl-CoA (n-C14:1CoA) -> CoA + H+ + Tetradecenoate (n-C14:1) | cytosol | - | - | -
FACOAL160t2pp: Fatty-acid-CoA ligase (hexadecanoate transport via vectoral Co-A coupling) | ATP [cytosol] + CoA [cytosol] + H+ [periplasm] + Hexadecanoate (n-C16:0) [periplasm] -> AMP [cytosol] + H+ [cytosol] + Palmitoyl-CoA (n-C16:0CoA) [cytosol] + Diphosphate [cytosol] | several | - | GPB_bin_000083_GPB_bin_000083_contig_000001_213 | -
FACOAE160: Fatty-acid-CoA thioesterase (hexadecanoate) | H2O + Palmitoyl-CoA (n-C16:0CoA) -> CoA + H+ + Hexadecanoate (n-C16:0) | cytosol | 3.1.2.2, 3.1.2.22 | - | -
FACOAL161t2pp: Fatty-acid-CoA ligase (hexadecenoate transport via vectoral Co-A coupling) | ATP [cytosol] + CoA [cytosol] + H+ [periplasm] + Hexadecenoate (n-C16:1) [periplasm] -> AMP [cytosol] + H+ [cytosol] + Hexadecenoyl-CoA (n-C16:1CoA) [cytosol] + Diphosphate [cytosol] | several | - | GPB_bin_000083_GPB_bin_000083_contig_000001_213 | -
FACOAE161: Fatty-acid-CoA thioesterase (hexadecenoate) | H2O + Hexadecenoyl-CoA (n-C16:1CoA) -> CoA + H+ + Hexadecenoate (n-C16:1) | cytosol | - | - | -
FACOAL180t2pp: Fatty-acid-CoA ligase (octadecanoate transport via vectoral Co-A coupling) | ATP [cytosol] + CoA [cytosol] + H+ [periplasm] + Octadecanoate (n-C18:0) [periplasm] -> AMP [cytosol] + H+ [cytosol] + Diphosphate [cytosol] + Stearoyl-CoA (n-C18:0CoA) [cytosol] | several | - | GPB_bin_000083_GPB_bin_000083_contig_000001_213 | -
FACOAL181t2pp: Fatty-acid-CoA ligase (octadecenoate transport via vectoral Co-A coupling) | ATP [cytosol] + CoA [cytosol] + H+ [periplasm] + Octadecenoate (n-C18:1) [periplasm] -> AMP [cytosol] + H+ [cytosol] + Octadecenoyl-CoA (n-C18:1CoA) [cytosol] + Diphosphate [cytosol] | several | - | GPB_bin_000083_GPB_bin_000083_contig_000001_213 | -
FACOAE181: Fatty-acid-CoA thioesterase (octadecenoate) | H2O + Octadecenoyl-CoA (n-C18:1CoA) -> CoA + H+ + Octadecenoate (n-C18:1) | cytosol | - | - | -
FACOAL60t2pp: Fatty-acid-CoA ligase (hexanoate transport via vectoral Co-A coupling) | ATP [cytosol] + CoA [cytosol] + H+ [periplasm] + Hexanoate (n-C6:0) [periplasm] -> AMP [cytosol] + H+ [cytosol] + Hexanoyl-CoA (n-C6:0CoA) [cytosol] + Diphosphate [cytosol] | several | - | GPB_bin_000083_GPB_bin_000083_contig_000001_213 | -
G1PACT: Glucosamine-1-phosphate N-acetyltransferase | Acetyl-CoA + D-Glucosamine 1-phosphate -> N-Acetyl-D-glucosamine 1-phosphate + CoA + H+ | cytosol | 2.3.1.157, 2.3.1.4 | GPB_bin_000083_GPB_bin_000083_contig_000001_1088 | -
UAGDP: UDP-N-acetylglucosamine diphosphorylase | N-Acetyl-D-glucosamine 1-phosphate + H+ + UTP -> Diphosphate + UDP-N-acetyl-D-glucosamine | cytosol | 2.7.7.23 | GPB_bin_000083_GPB_bin_000083_contig_000001_1088 or GPB_bin_000083_GPB_bin_000083_contig_000001_572 | -
UAGCVT: UDP-N-acetylglucosamine 1-carboxyvinyltransferase | Phosphoenolpyruvate + UDP-N-acetyl-D-glucosamine -> Phosphate + UDP-N-acetyl-3-O-(1-carboxyvinyl)-D-glucosamine | cytosol | 2.5.1.7 | GPB_bin_000083_GPB_bin_000083_contig_000001_316 or GPB_bin_000083_GPB_bin_000083_contig_000001_569 | -
UAPGR: UDP-N-acetylenolpyruvoylglucosamine reductase | H+ + NADPH + UDP-N-acetyl-3-O-(1-carboxyvinyl)-D-glucosamine -> NADP+ + UDP-N-acetylmuramate | cytosol | 1.3.1.98 | GPB_bin_000083_GPB_bin_000083_contig_000001_88 | -
UAMAS: UDP-N-acetylmuramoyl-L-alanine synthetase | L-Alanine + ATP + UDP-N-acetylmuramate -> ADP + H+ + Phosphate + UDP-N-acetylmuramoyl-L-alanine | cytosol | 6.3.2.8 | GPB_bin_000083_GPB_bin_000083_contig_000001_1242 | -
UAMAGS: UDP-N-acetylmuramoyl-L-alanyl-D-glutamate synthetase | ATP + D-Glutamate + UDP-N-acetylmuramoyl-L-alanine -> ADP + H+ + Phosphate + UDP-N-acetylmuramoyl-L-alanyl-D-glutamate | cytosol | 6.3.2.9 | GPB_bin_000083_GPB_bin_000083_contig_000001_1504 | -
UAAGDS: UDP-N-acetylmuramoyl-L-alanyl-D-glutamyl-meso-2,6-diaminopimelate synthetase | Meso-2,6-Diaminoheptanedioate + ATP + UDP-N-acetylmuramoyl-L-alanyl-D-glutamate -> ADP + H+ + Phosphate + UDP-N-acetylmuramoyl-L-alanyl-D-gamma-glutamyl-meso-2,6-diaminopimelate | cytosol | 6.3.2.13 | GPB_bin_000083_GPB_bin_000083_contig_000001_338 or GPB_bin_000083_GPB_bin_000083_contig_000001_661 | -
GF6PTA: Glutamine-fructose-6-phosphate transaminase | D-Fructose 6-phosphate + L-Glutamine -> D-Glucosamine 6-phosphate + L-Glutamate | cytosol | 2.6.1.16 | GPB_bin_000083_GPB_bin_000083_contig_000001_769 | -
PGAMT: Phosphoglucosamine mutase | D-Glucosamine 1-phosphate <-> D-Glucosamine 6-phosphate | cytosol | 5.4.2.10 | GPB_bin_000083_GPB_bin_000083_contig_000001_1543 | -
UDCPDP: Undecaprenyl-diphosphatase | H2O + Undecaprenyl diphosphate -> H+ + Phosphate + Undecaprenyl phosphate | cytosol | - | GPB_bin_000083_GPB_bin_000083_contig_000001_1624 | -
Boundary reactions, extracellular space, leaves the system: Undecaprenyl phosphate.

Genes: GPB_bin_000083_GPB_bin_000083_contig_000001_710, GPB_bin_000083_GPB_bin_000083_contig_000001_832, GPB_bin_000083_GPB_bin_000083_contig_000001_587, GPB_bin_000083_GPB_bin_000083_contig_000001_714, GPB_bin_000083_GPB_bin_000083_contig_000001_213, GPB_bin_000083_GPB_bin_000083_contig_000001_1088, GPB_bin_000083_GPB_bin_000083_contig_000001_769, GPB_bin_000083_GPB_bin_000083_contig_000001_337, GPB_bin_000083_GPB_bin_000083_contig_000001_1543, GPB_bin_000083_GPB_bin_000083_contig_000001_338, GPB_bin_000083_GPB_bin_000083_contig_000001_661, GPB_bin_000083_GPB_bin_000083_contig_000001_316, GPB_bin_000083_GPB_bin_000083_contig_000001_569, GPB_bin_000083_GPB_bin_000083_contig_000001_572, GPB_bin_000083_GPB_bin_000083_contig_000001_582, GPB_bin_000083_GPB_bin_000083_contig_000001_1504, GPB_bin_000083_GPB_bin_000083_contig_000001_1242, GPB_bin_000083_GPB_bin_000083_contig_000001_88, GPB_bin_000083_GPB_bin_000083_contig_000001_1624, GPB_bin_000083_GPB_bin_000083_contig_000001_586